One subsystem of Skeletal Muscle ['T1(81405)'] (ACabbia/tissueModels-distance), a genome-scale metabolic model of an organism or community that the file does not name: 29 reactions and 25 genes.
The model file names no subsystems; reactions are grouped by the subsystem or pathway that their identifiers have in BiGG, VMH, KEGG or MetaCyc, so a group may be only a fragment of its pathway.

- ATP(4-) + ammonium + 5'-xanthylate(2-) -> AMP(2-) + GMP(2-) + 2 H+ + diphosphate(3-) in the cytoplasm. Xanthosine-5-phosphate:ammonia ligase (AMP-forming) Purine metabolism EC:6.3.4.1, encoded by HGNC:4378.
- choloyl-CoA(4-) + glycine <-> coenzyme A(4-) + glycocholate in the cytoplasm. Choloyl-CoA:glycine N-choloyltransferase Bile acid biosynthesis / Taurine and hypotaurine metabolism EC:2.3.1.65, encoded by HGNC:932.
- chenodeoxycholoyl-CoA + glycine <-> coenzyme A(4-) + glycochenodeoxycholate in the cytoplasm. glycine N-choloyltransferase EC:2.3.1.65, encoded by HGNC:932.
- H2O + propionyl-CoA(4-) <-> coenzyme A(4-) + H+ + propionate in the cytoplasm. RE2649, encoded by HGNC:33128 or HGNC:33159 or HGNC:932.
- (25R)-3alpha,7alpha,12alpha-trihydroxy-5beta-cholestan-26-oyl-CoA(4-) + dioxygen -> 3alpha,7alpha,12alpha-trihydroxy-5beta-cholest-24-en-26-oyl-CoA + hydrogen peroxide in the peroxisome. acyl-Coenzyme A dehydrogenase family, member 9  Bile acid biosynthesis EC:1.3.3.6, encoded by HGNC:121 or HGNC:119.
- 3alpha,7alpha,12alpha-trihydroxy-5beta-cholest-24-en-26-oyl-CoA + H2O -> 3alpha,7alpha,12alpha,24-tetrahydroxy-5beta-cholestan-26-oyl-CoA in the peroxisome. (24R,25R)-3alpha,7alpha,12alpha,24-tetrahydroxy-5beta-cholestanoyl- CoA hydro-lyase Bile acid biosynthesis EC:4.2.1.107, encoded by HGNC:5213.
- 3alpha,7alpha,12alpha,24-tetrahydroxy-5beta-cholestan-26-oyl-CoA + NAD(1-) -> 3alpha,7alpha,12alpha-trihydroxy-24-oxo-5beta-cholestan-26-oyl-CoA(4-) + H+ + NADH(2-) in the peroxisome. hydroxysteroid (17-beta) dehydrogenase 4  Bile acid biosynthesis EC:1.1.1.35, encoded by HGNC:5213.
- chenodeoxycholoyl-CoA + 2 H+ + 2 NADH(2-) + propionyl-CoA(4-) -> coenzyme A(4-) + 3alpha,7alpha-dihydroxy-5beta-cholestan-26-oyl-CoA + H2O + 2 NAD(1-) in the peroxisome. Propanoyl-CoA:acetyl-CoA C-acyltransferase Bile acid biosynthesis EC:2.3.1.16, encoded by HGNC:82.
- choloyl-CoA(4-) + H2O <-> Cholate c + coenzyme A(4-) + H+ in the mitochondrion. RE1834, encoded by HGNC:18431 or HGNC:24157.
- chenodeoxycholoyl-CoA + H2O <-> chenodeoxycholate + coenzyme A(4-) + H+ in the mitochondrion. RE1835 (EC 3.1.2.27), encoded by HGNC:18431 or HGNC:24157.
- H2O + propionyl-CoA(4-) -> coenzyme A(4-) + H+ + propionate in the mitochondrion. RE2649, encoded by HGNC:18431 or HGNC:24157.
- NAD(1-) + 26-hydroxycholesterol <-> H+ + NADH(2-) + 7alpha-hydroxycholest-4-en-3-one in the endoplasmic reticulum. RE2814, no gene assigned.
- H2O + NAD(1-) + 3alpha,7alpha-dihydroxy-5beta-cholestan-26-al <-> 3alpha,7alpha-dihydroxy-5beta-cholestan-26-oic acid + 2 H+ + NADH(2-) in the cytoplasm. 3alpha,7alpha-Dihydroxy-5beta-cholestan-26-al:NAD+ oxidoreductase Bile acid biosynthesis EC:1.2.1.3, encoded by HGNC:403 or HGNC:407 or HGNC:412 or HGNC:877.
- NAD(1-) + 5beta-cholestane-3alpha,7alpha,26-triol <-> H+ + NADH(2-) + 3alpha,7alpha-dihydroxy-5beta-cholestan-26-al in the cytoplasm. alcohol dehydrogenase Bile acid biosynthesis EC:1.1.1.1, encoded by (HGNC:249 and HGNC:250 and HGNC:251) or HGNC:252 or HGNC:253 or HGNC:255 or HGNC:256.
- NAD(1-) + 5beta-cholestane-3alpha,7alpha,12alpha,26-tetrol <-> H+ + NADH(2-) + 3alpha,7alpha,12alpha-trihydroxy-5beta-cholestan-26-al in the cytoplasm. RE2625, no gene assigned.
- 2 H+ + NADH(2-) + 3alpha,7alpha,12alpha-trihydroxy-5beta-cholestan-26-oic acid <-> H2O + NAD(1-) + 3alpha,7alpha,12alpha-trihydroxy-5beta-cholestan-26-al in the cytoplasm. RE3346, encoded by HGNC:405 or HGNC:412.
- H2O + NADP(3-) + 3alpha,7alpha,12alpha-trihydroxy-5beta-cholestan-26-al <-> 2 H+ + NADPH(4-) + 3alpha,7alpha,12alpha-trihydroxy-5beta-cholestan-26-oic acid in the cytoplasm. RE2626, no gene assigned.
- H+ + NADPH(4-) + dioxygen + 5beta-cholestane-3alpha,7alpha,12alpha-triol <-> H2O + NADP(3-) + 5beta-cholestane-3alpha,7alpha,12alpha,26-tetrol in the cytoplasm. 5beta-Cholestane-3alpha,7alpha,12alpha-triol,NADPH:oxygen oxidoreductase (26-hydroxylating) Bile acid biosynthesis EC:1.14.13.15, no gene assigned.
- NADP(3-) + 5beta-cholestane-3alpha,7alpha,12alpha-triol <-> H+ + NADPH(4-) + 7alpha,12alpha-dihydroxy-5beta-cholestan-3-one in the cytoplasm. 3alpha,7alpha,12alpha-Trihydroxy-5beta-cholestane:NADP+ oxidoreductase (B-specific); 3alpha,7alpha,12alpha-Trihydroxy-5beta-cholestane:NADP+ oxidoreductase Bile acid biosynthesis EC:1.1.1.50, encoded by HGNC:387.
- NAD(1-) + 5beta-cholestane-3alpha,7alpha,26-triol <-> H+ + NADH(2-) + 3alpha,7alpha-dihydroxy-5beta-cholestan-26-al in the mitochondrion. RE1804, encoded by HGNC:2605.
- NAD(1-) + 5beta-cholestane-3alpha,7alpha,12alpha,26-tetrol <-> H+ + NADH(2-) + 3alpha,7alpha,12alpha-trihydroxy-5beta-cholestan-26-al in the mitochondrion. RE2625, encoded by HGNC:2605.
- NAD(1-) + 26-hydroxycholesterol <-> H+ + NADH(2-) + 7alpha-hydroxycholest-4-en-3-one in the mitochondrion. RE2814, no gene assigned.
- 2 H+ + NADH(2-) + 3alpha,7alpha,12alpha-trihydroxy-5beta-cholestan-26-oic acid -> H2O + NAD(1-) + 3alpha,7alpha,12alpha-trihydroxy-5beta-cholestan-26-al in the mitochondrion. RE3346, encoded by HGNC:404 or HGNC:407 or HGNC:877.
- H2O + NADP(3-) + 3alpha,7alpha,12alpha-trihydroxy-5beta-cholestan-26-al <-> 2 H+ + NADPH(4-) + 3alpha,7alpha,12alpha-trihydroxy-5beta-cholestan-26-oic acid in the mitochondrion. RE2626, encoded by HGNC:2605.
- H2O + NADP(3-) + 3alpha,7alpha-dihydroxy-5beta-cholestan-26-al <-> 3alpha,7alpha-dihydroxy-5beta-cholestan-26-oic acid + 2 H+ + NADPH(4-) in the mitochondrion. RE1807, encoded by HGNC:2605.
- 2 H+ + 2 NADPH(4-) + 7alpha-hydroxycholest-4-en-3-one -> 2 NADP(3-) + 5beta-cholestane-3alpha,7alpha-diol in the mitochondrion. RE1810, no gene assigned.
- NADP(3-) + 26-hydroxycholesterol <-> 3beta-hydroxy-5-cholestenal + H+ + NADPH(4-) in the mitochondrion. RE1827, encoded by HGNC:2605.
- 3beta-hydroxy-5-cholestenal + H2O + NADP(3-) <-> 3beta-hydroxy-5-cholestene-27-oate + 2 H+ + NADPH(4-) in the mitochondrion. RE1830, encoded by HGNC:2605.
- 3beta,7alpha-dihydroxy-5-cholestenoate + NADP(3-) <-> 7alpha-hydroxy-3-oxo-4-cholestenoic acid anion + H+ + NADPH(4-) in the mitochondrion. RE1829, encoded by HGNC:2605.

Subsystem: Bile acid synthesis